# Cardiolipin Biosynthesis CL(16:1(9Z)/22:5(4Z,7Z,10Z,13Z,16Z)/16:1(9Z)/22:6(4Z,7Z,10Z,13Z,16Z,19Z)) (SMP0078007, PW079023)

Organism: Bos taurus
Category: Metabolic

## Description
Cardiolipin (CL) is an important component of the inner mitochondrial membrane where it constitutes about 20% of the total lipid composition. It is essential for the optimal function of numerous enzymes that are involved in mitochondrial energy metabolism. (Wikipedia) Cardiolipin biosynthesis occurs mainly in the mitochondria, but there also exists an alternative synthesis route for CDP-diacylglycerol that takes place in the endoplasmic reticulum. This second route may supplement this pathway. All membrane-localized enzymes are coloured dark green in the image. First, dihydroxyacetone phosphate (or glycerone phosphate) from glycolysis is used by the cytosolic enzyme glycerol-3-phosphate dehydrogenase [NAD(+)] to synthesize sn-glycerol 3-phosphate. Second, the mitochondrial outer membrane enzyme glycerol-3-phosphate acyltransferase esterifies an acyl-group to the sn-1 position of sn-glycerol 3-phosphate to form 1-acyl-sn-glycerol 3-phosphate (lysophosphatidic acid or LPA). Third, the enzyme 1-acyl-sn-glycerol-3-phosphate acyltransferase converts LPA into phosphatidic acid (PA or 1,2-diacyl-sn-glycerol 3-phosphate) by esterifying an acyl-group to the sn-2 position of the glycerol backbone. PA is then transferred to the inner mitochondrial membrane to continue cardiolipin synthesis. Fourth, magnesium-dependent phosphatidate cytidylyltransferase catalyzes the conversion of PA into CDP-diacylglycerol. Fifth, CDP-diacylglycerol--glycerol-3-phosphate 3-phosphatidyltransferase synthesizes phosphatidylglycerophosphate (PGP). Sixth, phosphatidylglycerophosphatase and protein-tyrosine phosphatase dephosphorylates PGP to form phosphatidylglycerol (PG). Last, cardiolipin synthase catalyzes the synthesis of cardiolipin by transferring a phosphatidyl group from a second CDP-diacylglycerol to PG. It requires a divalent metal cation cofactor.

## Reactions and transport
1. NADH + Dihydroxyacetone phosphate + Hydrogen Ion => NAD + Glycerol 3-phosphate; enzyme: Glycerol-3-phosphate dehydrogenase [NAD(+)], cytoplasmic (GPD1)
2. Palmitoleyl-CoA + Glycerol 3-phosphate => Coenzyme A + LPA(16:1(9Z)/0:0); enzyme: Dihydroxyacetone phosphate acyltransferase (GNPAT)
3. Osbondoyl-CoA + LPA(16:1(9Z)/0:0) => PA(16:1(9Z)/22:5(4Z,7Z,10Z,13Z,16Z)) + Coenzyme A; enzyme: 1-acyl-sn-glycerol-3-phosphate acyltransferase delta (AGPAT4)
4. Transport: PA(16:1(9Z)/22:5(4Z,7Z,10Z,13Z,16Z)) [Mitochondrial Outer Membrane] => PA(16:1(9Z)/22:5(4Z,7Z,10Z,13Z,16Z)) [Mitochondrial Inner Membrane]
5. PA(16:1(9Z)/22:5(4Z,7Z,10Z,13Z,16Z)) + Cytidine triphosphate => Pyrophosphate + CDP-DG(16:1(9Z)/22:5(4Z,7Z,10Z,13Z,16Z)); enzyme: Phosphatidate cytidylyltransferase 2 (CDS2); EC 2.7.7.41
6. Glycerol 3-phosphate + CDP-DG(16:1(9Z)/22:5(4Z,7Z,10Z,13Z,16Z)) => Cytidine monophosphate + PGP(16:1(9Z)/22:5(4Z,7Z,10Z,13Z,16Z)); enzyme: CDP-diacylglycerol--glycerol-3-phosphate 3-phosphatidyltransferase, mitochondrial (PGS1); EC 2.7.8.5
7. PGP(16:1(9Z)/22:5(4Z,7Z,10Z,13Z,16Z)) + Water => PG(16:1(9Z)/22:5(4Z,7Z,10Z,13Z,16Z)) + Phosphate; enzyme: Protein tyrosine phosphatase, mitochondrial 1 (PTPMT1)
8. CDP-DG(16:1(9Z)/22:6(4Z,7Z,10Z,13Z,16Z,19Z)) + PG(16:1(9Z)/22:5(4Z,7Z,10Z,13Z,16Z)) => Cytidine monophosphate + CL(16:1(9Z)/22:5(4Z,7Z,10Z,13Z,16Z)/16:1(9Z)/22:6(4Z,7Z,10Z,13Z,16Z,19Z)); enzyme: CRLS1 protein (CRLS1)

## Linked pathways
Glycolysis via Dihydroxyacetone phosphate

## Proteins
Glycerol-3-phosphate dehydrogenase [NAD(+)], cytoplasmic (GPD1, Q5EA88); Phosphatidate cytidylyltransferase 2 (CDS2, A0JNC1); Dihydroxyacetone phosphate acyltransferase (GNPAT, A4IF87); CDP-diacylglycerol--glycerol-3-phosphate 3-phosphatidyltransferase, mitochondrial (PGS1, Q2KJ28); CRLS1 protein (CRLS1, A5PJS7); Protein tyrosine phosphatase, mitochondrial 1 (PTPMT1, Q2NKZ7); 1-acyl-sn-glycerol-3-phosphate acyltransferase delta (AGPAT4, Q5E9R2)

## Metabolites
CDP-DG(16:1(9Z)/22:5(4Z,7Z,10Z,13Z,16Z)); CDP-DG(16:1(9Z)/22:6(4Z,7Z,10Z,13Z,16Z,19Z)); CL(16:1(9Z)/22:5(4Z,7Z,10Z,13Z,16Z)/16:1(9Z)/22:6(4Z,7Z,10Z,13Z,16Z,19Z)); Coenzyme A; Cytidine monophosphate; Cytidine triphosphate; Dihydroxyacetone phosphate; Glycerol 3-phosphate; Hydrogen Ion; LPA(16:1(9Z)/0:0); NAD; NADH; Osbondoyl-CoA; PA(16:1(9Z)/22:5(4Z,7Z,10Z,13Z,16Z)); PG(16:1(9Z)/22:5(4Z,7Z,10Z,13Z,16Z)); PGP(16:1(9Z)/22:5(4Z,7Z,10Z,13Z,16Z)); Palmitoleyl-CoA; Phosphate; Pyrophosphate; Water